SRR9220007.asm1 (Gibbons-Lab/2021_microbiome_course_data): Folate biosynthesis
Organism: an organism or community that the file does not name
5 reactions and 3 genes.
The model file names no subsystems; reactions are grouped by the subsystem or pathway that their identifiers have in BiGG, VMH, KEGG or MetaCyc, so a group may be only a fragment of its pathway.

1. Dihydrofolate:NAD+ oxidoreductase, EC 1.5.1.3
   Folate + H+ + NADH -> 7,8-Dihydrofolate + NAD+  (cytosol)
   Genes: k141_22_457
   KEGG R02235; MetaNetX MNXR97399

2. Dihydroneopterin aldolase
   Dihydroneopterin -> 2 Amino 4 hydroxy 6 hydroxymethyl 7 8 dihydropteridine + Glycolaldehyde  (cytosol)
   Genes: k141_7_59
   MetaNetX MNXR138235

3. Dihydropteroate synthase
   2 Amino 4 hydroxy 6 hydroxymethyl 7 8 dihydropteridine + 4-Aminobenzoate -> Dihydropteroate + H2O  (cytosol)
   Genes: k141_7_60
   MetaNetX MNXR142732

4. 5,6,7,8-Tetrahydrofolate:NAD+ oxidoreductase, EC 1.5.1.3
   Folate + 2 H+ + 2 NADH -> 2 NAD+ + 5,6,7,8-Tetrahydrofolate  (cytosol)
   Genes: k141_22_457
   KEGG R00937; MetaNetX MNXR104809

5. 5,6,7,8-Tetrahydrofolate:NADP+ oxidoreductase, EC 1.5.1.3
   Folate + 2 H+ + 2 NADPH -> 2 NADP+ + 5,6,7,8-Tetrahydrofolate  (cytosol)
   Genes: k141_22_457
   KEGG R00940; MetaNetX MNXR104810

Genes: k141_22_457, k141_7_59, k141_7_60